# Cardiolipin Biosynthesis CL(i-14:0/i-15:0/a-15:0/a-25:0) (SMP0062661, PW063616)

Organism: Homo sapiens
Category: Disease

## Reactions
1. NADH + Dihydroxyacetone phosphate + Hydrogen Ion => NAD + Glycerol 3-phosphate; enzyme: Glycerol-3-phosphate dehydrogenase [NAD(+)], cytoplasmic (GPD1)
2. Isotetradecanoyl-CoA + Glycerol 3-phosphate => Coenzyme A + LPA(i-14:0/0:0); enzyme: Glycerol-3-phosphate acyltransferase 1, mitochondrial (GPAM)
3. LPA(i-14:0/0:0) + Isopentadecanoyl-CoA => Coenzyme A + PA(i-14:0/i-15:0); enzyme: 1-acyl-sn-glycerol-3-phosphate acyltransferase epsilon (AGPAT5)
4. Cytidine triphosphate + PA(i-14:0/i-15:0) => CDP-DG(i-14:0/i-15:0) + Pyrophosphate; enzyme: Phosphatidate cytidylyltransferase 2 (CDS2); EC 2.7.7.41
5. CDP-DG(i-14:0/i-15:0) + Glycerol 3-phosphate => PGP(i-14:0/i-15:0) + Cytidine monophosphate; enzyme: CDP-diacylglycerol--glycerol-3-phosphate 3-phosphatidyltransferase, mitochondrial (PGS1); EC 2.7.8.5
6. PGP(i-14:0/i-15:0) + Water => PG(i-14:0/i-15:0) + Phosphate; enzyme: Phosphatidylglycerophosphatase and protein-tyrosine phosphatase 1 (PTPMT1)
7. CDP-DG(a-15:0/a-25:0) + PG(i-14:0/i-15:0) => Cytidine monophosphate + CL(i-14:0/i-15:0/a-15:0/a-25:0); enzyme: Cardiolipin synthase (CRLS1)

## Linked pathways
Glycolysis via Dihydroxyacetone phosphate

## Proteins
Phosphatidate cytidylyltransferase 2 (CDS2, O95674); Cardiolipin synthase (CRLS1, Q9UJA2); CDP-diacylglycerol--glycerol-3-phosphate 3-phosphatidyltransferase, mitochondrial (PGS1, Q32NB8); Glycerol-3-phosphate acyltransferase 1, mitochondrial (GPAM, Q9HCL2); Glycerol-3-phosphate dehydrogenase [NAD(+)], cytoplasmic (GPD1, P21695); Phosphatidylglycerophosphatase and protein-tyrosine phosphatase 1 (PTPMT1, Q8WUK0); 1-acyl-sn-glycerol-3-phosphate acyltransferase epsilon (AGPAT5, Q9NUQ2)

## Metabolites
CDP-DG(a-15:0/a-25:0); CDP-DG(i-14:0/i-15:0); CL(i-14:0/i-15:0/a-15:0/a-25:0); Coenzyme A; Cytidine monophosphate; Cytidine triphosphate; Dihydroxyacetone phosphate; Glycerol 3-phosphate; Hydrogen Ion; Isopentadecanoyl-CoA; Isotetradecanoyl-CoA; LPA(i-14:0/0:0); NAD; NADH; PA(i-14:0/i-15:0); PG(i-14:0/i-15:0); PGP(i-14:0/i-15:0); Phosphate; Pyrophosphate; Water

## Description
Cardiolipin (CL) is an important component of the inner mitochondrial membrane where it constitutes about 20% of the total lipid composition. It is essential for the optimal function of numerous enzymes that are involved in mitochondrial energy metabolism. (Wikipedia) Cardiolipin biosynthesis occurs mainly in the mitochondria, but there also exists an alternative synthesis route for CDP-diacylglycerol that takes place in the endoplasmic reticulum. This second route may supplement this pathway. All membrane-localized enzymes are coloured dark green in the image. First, dihydroxyacetone phosphate (or glycerone phosphate) from glycolysis is used by the cytosolic enzyme glycerol-3-phosphate dehydrogenase [NAD(+)] to synthesize sn-glycerol 3-phosphate. Second, the mitochondrial outer membrane enzyme glycerol-3-phosphate acyltransferase esterifies an acyl-group to the sn-1 position of sn-glycerol 3-phosphate to form 1-acyl-sn-glycerol 3-phosphate (lysophosphatidic acid or LPA). Third, the enzyme 1-acyl-sn-glycerol-3-phosphate acyltransferase converts LPA into phosphatidic acid (PA or 1,2-diacyl-sn-glycerol 3-phosphate) by esterifying an acyl-group to the sn-2 position of the glycerol backbone. PA is then transferred to the inner mitochondrial membrane to continue cardiolipin synthesis. Fourth, magnesium-dependent phosphatidate cytidylyltransferase catalyzes the conversion of PA into CDP-diacylglycerol. Fifth, CDP-diacylglycerol--glycerol-3-phosphate 3-phosphatidyltransferase synthesizes phosphatidylglycerophosphate (PGP). Sixth, phosphatidylglycerophosphatase and protein-tyrosine phosphatase dephosphorylates PGP to form phosphatidylglycerol (PG). Last, cardiolipin synthase catalyzes the synthesis of cardiolipin by transferring a phosphatidyl group from a second CDP-diacylglycerol to PG. It requires a divalent metal cation cofactor. Newly synthesized cardiolipins undergo remodeling, a process carried out by the enzyme tafazzin. A mutated tafazzin gene disrupts this post-synthetic remodeling and causes Barth syndrome (BTHS), an X-linked human disease (PMID: 16973164). BTHS patients seem to lack acyl specificity and consequently, many potential cardiolipin species can exist (PMID: 16226238).

## References
PMID 16678169, PMID 21173190, PMID 22409430, PMID 18238778, PMID 16460752, PMID 24549054, PMID 7772607, PMID 14702039, PMID 17974005